Gut microbiome atlas model msp_1035: Vitamin B6 metabolism
Organism: Mobilibacterium timonense (metagenomic species pangenome msp_1035)
7 reactions.
The model file names no subsystems; reactions are grouped by the subsystem or pathway that their identifiers have in BiGG, VMH, KEGG or MetaCyc, so a group may be only a fragment of its pathway.

1. ATP:pyridoxal 5'-phosphotransferase (rxn00124), EC 2.7.1.35
   ATP + Pyridoxal → ADP + Pyridoxal phosphate  (cytosol)

2. ATP:pyridoxal 5'-phosphotransferase (rxn01396), EC 2.7.1.35
   ATP + Pyridoxol → ADP + Pyridoxine phosphate  (cytosol)

3. ATP:pyridoxal 5'-phosphotransferase (rxn01807), EC 2.7.1.35
   ATP + PM → ADP + Pyridoxamine phosphate  (cytosol)

4. O-Phospho-4-hydroxy-L-threonine:2-oxoglutarate aminotransferase (rxn03445), EC 2.6.1.52
   2-Oxoglutarate + 4-(Phosphonooxy)-threonine ⇌ L-Glutamate + 2-Oxo-3-hydroxy-4-phosphobutanoate  (cytosol)

5. O-Phospho-4-hydroxy-L-threonine phospho-lyase (adding water) (rxn03446), EC 4.2.3.1
   H2O + 4-(Phosphonooxy)-threonine → Phosphate + H+ + 4-Hydroxy-L-threonine  (cytosol)

6. NAD-dependent threonine 4-phosphate dehydrogenase (rxn03951), EC 1.1.1.262
   NAD + 4-(Phosphonooxy)-threonine ⇌ NADH + H+ + 2-Amino-3-oxo-4-phosphonooxybutyrate  (cytosol)

7. rxn05116
   H+ + 2-Amino-3-oxo-4-phosphonooxybutyrate → CO2 + 3-Amino-2-oxopropyl phosphate  (cytosol)